Nicotinate and nicotinamide metabolism - Rathayibacter toxicus 70137
KEGG pathway rtx00760
Organism: Rathayibacter toxicus 70137 (Prokaryotes > Bacteria > Actinomycetota > Rathayibacter)
Projected from a reference pathway through KEGG orthologs, so not all of it need apply to this organism.
Class: Metabolism > Metabolism of cofactors and vitamins

## Reactions
- Nicotinate D-ribonucleotide <=> Deamino-NAD+. ATP + Nicotinate D-ribonucleotide <=> Diphosphate + Deamino-NAD+ (R03005, EC 2.7.7.18). Catalysed by nicotinate-nucleotide adenylyltransferase: TI83_06135.
- Deamino-NAD+ => NAD+. ATP + Deamino-NAD+ + Ammonia <=> AMP + Diphosphate + NAD+ (R00189, EC 6.3.1.5). Catalysed by NAD+ synthase: TI83_00500.
- Succinate semialdehyde => Succinate. Succinate semialdehyde + NAD+ + H2O <=> Succinate + NADH + H+ (R00713, EC 1.2.1.16). Catalysed by succinate-semialdehyde dehydrogenase / glutarate-semialdehyde dehydrogenase: TI83_09210.
- Succinate semialdehyde => Succinate. Succinate semialdehyde + NADP+ + H2O <=> Succinate + NADPH + H+ (R00714, EC 1.2.1.16, 1.2.1.79). Catalysed by succinate-semialdehyde dehydrogenase / glutarate-semialdehyde dehydrogenase: TI83_09210.
- Nicotinate D-ribonucleotide <=> Nicotinate. Nicotinate D-ribonucleotide + Diphosphate + ADP + Orthophosphate <=> Nicotinate + 5-Phospho-alpha-D-ribose 1-diphosphate + ATP + H2O + H+ (R01724, EC 6.3.4.21). Catalysed by nicotinate phosphoribosyltransferase: TI83_03990.
- Nicotinate D-ribonucleotide => Nicotinate D-ribonucleoside. Nicotinate D-ribonucleotide + H2O <=> Nicotinate D-ribonucleoside + Orthophosphate (R03346, EC 3.1.3.5). Catalysed by 5'-nucleotidase: TI83_00115; 5'-nucleotidase: TI83_00415.
- Nicotinate D-ribonucleoside <=> Nicotinate. Nicotinate D-ribonucleoside + Orthophosphate <=> Nicotinate + alpha-D-Ribose 1-phosphate + H+ (R02295, EC 2.4.2.1). Catalysed by purine-nucleoside phosphorylase: TI83_08955.
- Deamino-NAD+ => Nicotinate D-ribonucleotide. Deamino-NAD+ + H2O <=> AMP + Nicotinate D-ribonucleotide (R03004, EC 3.6.1.22). Catalysed by NAD+ diphosphatase: TI83_03920.
- Nicotinamide => Nicotinate. Nicotinamide + H2O <=> Nicotinate + Ammonia (R01268, EC 3.5.1.19). Catalysed by nicotinamidase/pyrazinamidase: TI83_09215.
- NAD+ => Nicotinamide D-ribonucleotide. NAD+ + H2O <=> AMP + Nicotinamide D-ribonucleotide (R00103, EC 3.6.1.22). Catalysed by NAD+ diphosphatase: TI83_03920.
- Nicotinamide D-ribonucleotide <=> NAD+. ATP + Nicotinamide D-ribonucleotide <=> Diphosphate + NAD+ (R00137, EC 2.7.7.18). Catalysed by nicotinate-nucleotide adenylyltransferase: TI83_06135.
- NAD+ => NADP+. ATP + NAD+ <=> ADP + NADP+ (R00104, EC 2.7.1.23). Catalysed by NAD+ kinase: TI83_04670.
- Nicotinamide D-ribonucleotide => Nicotinate D-ribonucleotide. Nicotinamide D-ribonucleotide + H2O <=> Nicotinate D-ribonucleotide + Ammonia (R02322, EC 3.5.1.42). Catalysed by nicotinamide-nucleotide amidase: TI83_04470.
- Nicotinamide D-ribonucleotide => Nicotinamide-beta-riboside. Nicotinamide D-ribonucleotide + H2O <=> Nicotinamide-beta-riboside + Orthophosphate (R02323, EC 3.1.3.5). Catalysed by 5'-nucleotidase: TI83_00115; 5'-nucleotidase: TI83_00415.
- Nicotinamide-beta-riboside <=> Nicotinamide. Nicotinamide-beta-riboside + Orthophosphate <=> Nicotinamide + alpha-D-Ribose 1-phosphate (R02294, EC 2.4.2.1). Catalysed by purine-nucleoside phosphorylase: TI83_08955.
